iTM686_biofuels.sbml3 (SystemsBioinformatics/cbmpy): Exchange reactions
Organism: Synechocystis sp. PCC 6803
53 reactions.

Boundary reactions, extracellular space, leaves the system: Succinate; Fumarate; L-Serine; L-Glutamate; Cyanate; L-Malate; Ammonium; D-Fructose; Ethylene; L-Glutamine; CO2; D-Glucose; L-Alanine; 2-(beta-D-Glucosyl)-sn-glycerol; L-Arginine; Pyruvate; Spermidine; Putrescine; Urea; Ethanol; Glycine; Sucrose; D-lactate; H2; Citrate; L-Leucine; Acetate; L-Histidine; L-Lysine; Carbon monoxide; butane-2,3-diol; L-Proline; 2-Oxoglutarate.

Boundary reactions, extracellular space, both ways: Bicarbonate; Cu2+; O2; H+; Zinc; Co2+; nickel; Nitrate; Fe2+; magnesium; Sodium; Fe3+; H2O; Sulfate; Calcium; Phosphate; Molybdate; potassium; Mn2+.

Boundary reactions, extracellular space, enters the system: Photon.